Pathway: Porphyrin metabolism - Chlamydia trachomatis L2b/Ams1
KEGG pathway ctrm00860
Organism: Chlamydia trachomatis L2b/Ams1 (Prokaryotes > Bacteria > Chlamydiota > Chlamydia)
Genes are placed on KEGG's reference pathway by orthology. The organism may not use every step.
Class: Metabolism > Metabolism of cofactors and vitamins

Heme biosynthesis, plants and bacteria, glutamate => heme (module M00121, complete in this genome):
(1) L-Glutamate => L-Glutamyl-tRNA(Glu). tRNA(Glu) + L-Glutamate + ATP <=> L-Glutamyl-tRNA(Glu) + Diphosphate + AMP (R05578, EC 6.1.1.17). Catalysed by glutamyl-tRNA synthetase: L2BAMS1_00464.
(2) L-Glutamyl-tRNA(Glu) => (S)-4-Amino-5-oxopentanoate. L-Glutamyl-tRNA(Glu) + NADPH + H+ <=> (S)-4-Amino-5-oxopentanoate + tRNA(Glu) + NADP+ (R04109, EC 1.2.1.70). Catalysed by glutamyl-tRNA reductase: L2BAMS1_00696.
(3) (S)-4-Amino-5-oxopentanoate => 5-Aminolevulinate. 5-Aminolevulinate <=> (S)-4-Amino-5-oxopentanoate (R02272, EC 5.4.3.8). Catalysed by glutamate-1-semialdehyde 2,1-aminomutase: L2BAMS1_00213.
(4) 5-Aminolevulinate => Porphobilinogen. 2 5-Aminolevulinate <=> Porphobilinogen + 2 H2O (R00036, EC 4.2.1.24). Catalysed by porphobilinogen synthase: L2BAMS1_00664.
(5) Porphobilinogen => Hydroxymethylbilane. 4 Porphobilinogen + H2O <=> Hydroxymethylbilane + 4 Ammonia (R00084, EC 2.5.1.61). Catalysed by hydroxymethylbilane synthase: L2BAMS1_00304.
(6) Hydroxymethylbilane => Uroporphyrinogen III. Hydroxymethylbilane <=> Uroporphyrinogen III + H2O (R03165, EC 4.2.1.75). Catalysed by uroporphyrinogen-III synthase: L2BAMS1_00451.
(7) Uroporphyrinogen III => Coproporphyrinogen III. Uroporphyrinogen III <=> Coproporphyrinogen III + 4 CO2 (R03197, EC 4.1.1.37). Catalysed by uroporphyrinogen decarboxylase: L2BAMS1_00791.
(8) Coproporphyrinogen III => Protoporphyrinogen IX. Coproporphyrinogen III + 2 S-Adenosyl-L-methionine <=> Protoporphyrinogen IX + 2 CO2 + 2 L-Methionine + 2 5'-Deoxyadenosine (R06895, EC 1.3.98.3). Catalysed by oxygen-independent coproporphyrinogen III oxidase: L2BAMS1_00790.
(9) Protoporphyrinogen IX => Protoporphyrin. Protoporphyrinogen IX + 3 Oxygen <=> Protoporphyrin + 3 Hydrogen peroxide (R03222, EC 1.3.3.4). Catalysed by protoporphyrinogen/coproporphyrinogen III oxidase: L2BAMS1_00789.
(10) Protoporphyrin => Heme. Protoporphyrin + Fe2+ <=> Heme + 2 H+ (R00310, EC 4.98.1.1). Catalysed by protoporphyrin/coproporphyrin ferrochelatase: L2BAMS1_00509.

Heme biosynthesis, bacteria, glutamyl-tRNA => coproporphyrin III => heme (module M00926, partly present):
(1) L-Glutamyl-tRNA(Glu) => (S)-4-Amino-5-oxopentanoate. Reaction R04109 (L2BAMS1_00696), as in step 2 of module M00121.
(2) (S)-4-Amino-5-oxopentanoate => 5-Aminolevulinate. Reaction R02272 (L2BAMS1_00213), as in step 3 of module M00121.
(3) 5-Aminolevulinate => Porphobilinogen. Reaction R00036 (L2BAMS1_00664), as in step 4 of module M00121.
(4) Porphobilinogen => Hydroxymethylbilane. Reaction R00084 (L2BAMS1_00304), as in step 5 of module M00121.
(5) Hydroxymethylbilane => Uroporphyrinogen III. Reaction R03165 (L2BAMS1_00451), as in step 6 of module M00121.
(6) Uroporphyrinogen III => Coproporphyrinogen III. Reaction R03197 (L2BAMS1_00791), as in step 7 of module M00121.
(7) Coproporphyrinogen III => Coproporphyrin III. Coproporphyrinogen III + 3 Oxygen <=> Coproporphyrin III + 3 Hydrogen peroxide (R04178, EC 1.3.3.15). Catalysed by protoporphyrinogen/coproporphyrinogen III oxidase: L2BAMS1_00789.
(8) Coproporphyrin III => Fe-coproporphyrin III. Fe-coproporphyrin III + 2 H+ <=> Coproporphyrin III + Fe2+ (R11329, EC 4.99.1.9). Catalysed by protoporphyrin/coproporphyrin ferrochelatase: L2BAMS1_00509.
(9) Fe-coproporphyrin III => Heme. Reaction R11522. No gene is listed for this step.

Further reactions:
- Uroporphyrinogen I => Coproporphyrinogen I. Uroporphyrinogen I <=> Coproporphyrinogen I + 4 CO2 (R04972, EC 4.1.1.37). Catalysed by uroporphyrinogen decarboxylase: L2BAMS1_00791.

Modules complete in this genome:
- Heme biosynthesis, plants and bacteria, glutamate => heme (M00121)
